Lipopolysaccharide biosynthesis in Escherichia coli ONT H33 str C48 93
Subsystem of AGORA2 Escherichia coli ONT H33 str C48 93, a genome-scale metabolic model of Escherichia coli ONT H33 str C48 93, version 2.01. It holds 30 reactions and 23 genes.

1. 3-deoxy-D-manno-octulosonic-acid 8-phosphate synthease, reversible, EC 2.5.1.55
   D-Arabinose 5-phosphate + H2O + Phosphoenolpyruvate ⇌ 3-Deoxy-D-manno-octulosonate 8-phosphate + phosphate  (cytosol)
   Genes: C4893_RS17665

2. 3-deoxy-manno-octulosonate-8-phosphatase, EC 3.1.3.45
   H2O + 3-Deoxy-D-manno-octulosonate 8-phosphate → 3-Deoxy-D-manno-2-octulosonate + phosphate  (cytosol)
   Genes: C4893_RS07355

3. 3-deoxy-manno-octulosonate cytidylyltransferase, EC 2.7.7.38
   CTP + 3-Deoxy-D-manno-2-octulosonate → CMP-3-deoxy-D-manno-octulosonate + Diphosphate  (cytosol)
   Genes: C4893_RS19255

4. 3-deoxy-D-manno-octulosonic acid transferase, EC 2.4.99.13
   CMP-3-deoxy-D-manno-octulosonate + KDO-lipid IV(A) ⇌ CMP + H+ + KDO(2)-lipid IV(A)  (cytosol)

5. Endotoxin Synthesis (lauroyl transferase), EC 2.3.1.-
   Dodecanoyl-ACP (n-C12:0ACP) + KDO(2)-lipid IV(A) → acyl carrier protein + KDO(2)-lipid IV(A) with laurate  (cytosol)
   Genes: C4893_RS11175 or C4893_RS13575 or C4893_RS18340

6. Endotoxin Synthesis (myristoyl transferase), EC 2.3.1.-
   KDO(2)-lipid IV(A) with laurate + Myristoyl-ACP (n-C14:0ACP) → acyl carrier protein + KDO(2)-lipid (A)  (cytosol)

7. heptosyltransferase I (LPS core synthesis), EC 2.4.1.-
   ADP-L-glycero-D-manno-heptose + KDO(2)-lipid (A) → ADP + H+ + heptosyl-kdo2-lipidA  (cytosol)
   Genes: C4893_RS05290

8. heptosyltransferase II (LPS core synthesis), EC 2.4.1.-
   ADP-L-glycero-D-manno-heptose + heptosyl-kdo2-lipidA → ADP + H+ + heptosyl-heptosyl-kdo2-lipidA  (cytosol)
   Genes: C4893_RS05295

9. LPS heptose kinase I (LPS core synthesis), EC 2.7.1.166
   ATP + heptosyl-heptosyl-kdo2-lipidA → ADP + H+ + phospho-heptosyl-heptosyl-kdo2-lipidA  (cytosol)
   Genes: C4893_RS05245

10. heptosyltransferase III (LPS core synthesis), EC 2.4.1.-
   ADP-L-glycero-D-manno-heptose + phospho-heptosyl-heptosyl-kdo2-lipidA → ADP + H+ + heptosyl-phospho-heptosyl-heptosyl-kdo2-lipidA  (cytosol)
   Genes: C4893_RS05235

11. LPS heptose kinase II (LPS core synthesis), EC 2.7.1.167
   ATP + heptosyl-phospho-heptosyl-heptosyl-kdo2-lipidA → ADP + H+ + phospho-heptosyl-phospho-heptosyl-heptosyl-kdo2-lipidA  (cytosol)
   Genes: C4893_RS05270

12. 3-deoxy-D-manno-octulosonic acid transferase III (LPS core biosynthesis), EC 2.4.99.12
   CMP-3-deoxy-D-manno-octulosonate + phospho-heptosyl-phospho-heptosyl-heptosyl-kdo2-lipidA → CMP + H+ + kdo-phospho-heptosyl-phospho-heptosyl-heptosyl-kdo2-lipidA  (cytosol)
   Genes: C4893_RS05275

13. rhamnosyltransferase I (LPS core biosynthesis), EC 2.4.1.-
   dTDP-L-rhamnose + kdo-phospho-heptosyl-phospho-heptosyl-heptosyl-kdo2-lipidA → dTDP + H+ + inner core oligosaccharide lipid A (E coli)  (cytosol)

14. glucosyltransferase I (LPS core synthesis), EC 2.4.1.-
   inner core oligosaccharide lipid A (E coli) + UDPglucose → glucosyl-inner core oligosaccharide lipid A + H+ + UDP  (cytosol)
   Genes: C4893_RS05240

15. galactosyltransferase I (LPS core synthesis), EC 2.4.1.-
   glucosyl-inner core oligosaccharide lipid A + UDPglucose → galactosyl-glucosyl-inner core oligosaccharide lipid A + H+ + UDP  (cytosol)
   Genes: C4893_RS05255

16. glucosyltransferase II (LPS core synthesis), EC 2.4.1.-
   galactosyl-glucosyl-inner core oligosaccharide lipid A + UDPglucose → glucosyl-galactosyl-glucosyl-inner core oligosaccharide lipid A + H+ + UDP  (cytosol)
   Genes: C4893_RS05250

17. glucosyltransferase III (LPS core synthesis), EC 2.4.1.-
   glucosyl-galactosyl-glucosyl-inner core oligosaccharide lipid A + UDPglucose → glucosyl-glucosyl-galactosyl-glucosyl-inner core oligosaccharide lipid A + H+ + UDP  (cytosol)

18. heptosyltransferase IV (LPS core synthesis), EC 2.4.1.56
   ADP-L-glycero-D-manno-heptose + glucosyl-glucosyl-galactosyl-glucosyl-inner core oligosaccharide lipid A → ADP + core oligosaccharide lipid A + H+  (cytosol)
   Genes: C4893_RS05280

19. 3-deoxy-D-manno-octulosonic acid transferase, EC 2.4.99.12
   CMP-3-deoxy-D-manno-octulosonate + 2,3,23-Tetrakis(beta-hydroxymyristoyl)-D-glucosaminyl-1,6-beta-D-glucosamine 1,4-bisphosphate → CMP + H+ + KDO-lipid IV(A)  (cytosol)

20. sedoheptulose 7-phosphate isomerase (reversible), EC 5.3.1.-
   Sedoheptulose 7-phosphate ⇌ D-Glycero-D-manno-heptose 7-phosphate  (cytosol)

21. D-glycero-D-manno-heptose 7-phosphate kinase, EC 2.7.1.167, 2.7.7.70
   ATP + D-Glycero-D-manno-heptose 7-phosphate → ADP + D-Glycero-D-manno-heptose 1,7-bisphosphate + H+  (cytosol)

22. D-glycero-D-manno-heptose 1,7-bisphosphate phosphatase, EC 3.1.3.82, 3.1.3.83
   D-Glycero-D-manno-heptose 1,7-bisphosphate + H2O → D-Glycero-D-manno-heptose 1-phosphate + phosphate  (cytosol)
   Genes: C4893_RS21525

23. D-glycero-D-manno-hepose 1-phosphate adenyltransferase, EC 2.7.1.167, 2.7.7.70
   ATP + D-Glycero-D-manno-heptose 1-phosphate + H+ → ADP-D-glycero-D-manno-heptose + Diphosphate  (cytosol)

24. ADP-D-glycero-D-manno-heptose epimerase, EC 5.1.3.20
   ADP-D-glycero-D-manno-heptose → ADP-L-glycero-D-manno-heptose  (cytosol)
   Genes: C4893_RS05300

25. dTDP-4-dehydrorhamnose reductase, reversible, EC 1.1.1.133
   dTDP-4-dehydro-6-deoxy-L-mannose(2-) + H+ + NADPH ⇌ dTDP-L-rhamnose + NADP+  (cytosol)

26. UDP-3-O-acetylglucosamine deacetylase, EC 3.5.1.108
   H2O + UDP-3-O-(3-hydroxytetradecanoyl)-N-acetylglucosamine → Acetate + UDP-3-O-(3-hydroxytetradecanoyl)-D-glucosamine  (cytosol)
   Genes: C4893_RS22035

27. UDP-3-O-(3-hydroxymyristoyl)glucosamine acyltransferase, EC 2.3.1.191
   (R)-3-Hydroxytetradecanoyl-[acyl-carrier protein] + UDP-3-O-(3-hydroxytetradecanoyl)-D-glucosamine → acyl carrier protein + H+ + UDP-2,3-bis(3-hydroxytetradecanoyl)glucosamine  (cytosol)
   Genes: C4893_RS21635

28. Lipid A disaccaride synthase, EC 2.4.1.182
   2,3-Bis(3-hydroxytetradecanoyl)-beta-D-glucosaminyl 1-phosphate + UDP-2,3-bis(3-hydroxytetradecanoyl)glucosamine → H+ + Lipid A Disaccharide + UDP  (cytosol)
   Genes: C4893_RS21620

29. Tetraacyldisaccharide 4kinase, EC 2.7.1.130
   ATP + Lipid A Disaccharide → ADP + H+ + 2,3,23-Tetrakis(beta-hydroxymyristoyl)-D-glucosaminyl-1,6-beta-D-glucosamine 1,4-bisphosphate  (cytosol)
   Genes: C4893_RS19270

30. UDP-sugar hydrolase, EC 3.6.1.45
   H2O + UDP-2,3-bis(3-hydroxytetradecanoyl)glucosamine → 2 H+ + 2,3-Bis(3-hydroxytetradecanoyl)-beta-D-glucosaminyl 1-phosphate + UMP  (cytosol)
   Genes: C4893_RS16270

Genes: C4893_RS05300, C4893_RS11175, C4893_RS13575, C4893_RS18340, C4893_RS05255, C4893_RS05240, C4893_RS05250, C4893_RS21525, C4893_RS05245, C4893_RS05270, C4893_RS05290, C4893_RS05295, C4893_RS05235, C4893_RS05280, C4893_RS19255, C4893_RS07355, C4893_RS17665, C4893_RS21620, C4893_RS05275, C4893_RS19270, C4893_RS21635, C4893_RS22035, C4893_RS16270